formaldehyde assimilation II (assimilatory RuMP Cycle) in an organism or community that the file does not name
Subsystem of GCA_900200035.1 (dienerlab/2026_strain_course), a genome-scale metabolic model of an organism or community that the file does not name. It holds 33 reactions and 11 genes.

reaction | equation | compartment | EC | gene rule | PMID
rxn01870_c0: D-Fructose 1-phosphate D-glyceraldehyde-3-phosphate-lyase | D-fructose-1-phosphate <-> Glycerone-phosphate + D-Glyceraldehyde | cytosol | 4.1.2.13 | FZTC01000022_1_44 or FZTC01000034_1_82 or FZTC01000045_1_9 | -
rxn00786_c0: D-fructose-1,6-bisphosphate D-glyceraldehyde-3-phosphate-lyase (glycerone-phosphate-forming) | D-fructose-1,6-bisphosphate <-> Glycerone-phosphate + Glyceraldehyde3-phosphate | cytosol | 4.1.2.13 | FZTC01000022_1_44 or FZTC01000034_1_82 or FZTC01000045_1_9 | -
rxn01334_c0: Sedoheptulose 1,7-bisphosphate D-glyceraldehyde-3-phosphate-lyase | Sedoheptulose 1,7-bisphosphate <-> Glycerone-phosphate + D-Erythrose4-phosphate | cytosol | 4.1.2.13 | FZTC01000022_1_44 or FZTC01000034_1_82 or FZTC01000045_1_9 | -
rxn15116_c0: beta-D-fructose-1,6-bisphosphate D-glyceraldehyde-3-phosphate-lyase (glycerone-phosphate-forming) | 1,6-di-O-phosphonato-beta-D-fructofuranose <-> Glycerone-phosphate + Glyceraldehyde3-phosphate | cytosol | 4.1.2.13 | FZTC01000022_1_44 or FZTC01000034_1_82 or FZTC01000045_1_9 | -
rxn00785_c0: D-Fructose 6-phosphate:D-glyceraldehyde-3-phosphate glycolaldehyde transferase | D-fructose-6-phosphate + Glyceraldehyde3-phosphate <-> D-Xylulose5-phosphate + D-Erythrose4-phosphate | cytosol | 2.2.1.1 | FZTC01000022_1_326 or FZTC01000034_1_90 | -
rxn01116_c0: D-Ribulose-5-phosphate 3-epimerase | D-Ribulose5-phosphate <-> D-Xylulose5-phosphate | cytosol | 5.1.3.1 | FZTC01000052_1_38 | -
rxn01200_c0: Sedoheptulose-7-phosphate:D-glyceraldehyde-3-phosphate glycolaldehyde transferase | Glyceraldehyde3-phosphate + Sedoheptulose7-phosphate <-> ribose-5-phosphate + D-Xylulose5-phosphate | cytosol | 2.2.1.1 | FZTC01000022_1_326 or FZTC01000034_1_90 | -
rxn00777_c0: D-ribose-5-phosphate aldose-ketose-isomerase | ribose-5-phosphate <-> D-Ribulose5-phosphate | cytosol | 5.3.1.6 | FZTC01000009_1_103 or FZTC01000034_1_72 | -
rxn15114_c0: D-ribose-5-phosphate aldose-ketose-isomerase | alpha-D-Ribose 5-phosphate <-> D-Ribulose5-phosphate | cytosol | 5.3.1.6 | FZTC01000009_1_103 or FZTC01000034_1_72 | -
rxn04443_c0: sedoheptulose-7-phosphate:D-glyceraldehyde-3-phosphate glycolaldehydetransferase | ribose-5-phosphate + Aminofructose 6-phosphate <-> Sedoheptulose7-phosphate + Iminoerythrose 4-phosphate | cytosol | 2.2.1.1 | FZTC01000022_1_326 or FZTC01000034_1_90 | -
rxn01333_c0: sedoheptulose-7-phosphate:D-glyceraldehyde-3-phosphate glyceronetransferase | Glyceraldehyde3-phosphate + Sedoheptulose7-phosphate <-> D-fructose-6-phosphate + D-Erythrose4-phosphate | cytosol | 2.2.1.2 | FZTC01000014_1_153 | -
rxn00545_c0: ATP:D-fructose-6-phosphate 1-phosphotransferase | ATP + D-fructose-6-phosphate -> H+ + ADP + D-fructose-1,6-bisphosphate | cytosol | 2.7.1.11 | FZTC01000006_1_61 or FZTC01000019_1_772 | -
rxn00554_c0: CTP:D-fructose-6-phosphate 1-phosphotransferase | CTP + D-fructose-6-phosphate -> H+ + CDP + D-fructose-1,6-bisphosphate | cytosol | 2.7.1.11 | FZTC01000006_1_61 or FZTC01000019_1_772 | -
rxn00556_c0: UTP:D-fructose-6-phosphate 1-phosphotransferase | UTP + D-fructose-6-phosphate -> H+ + UDP + D-fructose-1,6-bisphosphate | cytosol | 2.7.1.11 | FZTC01000006_1_61 or FZTC01000019_1_772 | -
rxn00557_c0: ITP:D-fructose-6-phosphate 1-phosphotransferase | ITP + D-fructose-6-phosphate -> H+ + IDP + D-fructose-1,6-bisphosphate | cytosol | 2.7.1.11 | FZTC01000006_1_61 or FZTC01000019_1_772 | -
rxn15271_c0: beta-D-Fructose 6-phosphate:D-glyceraldehyde-3-phosphate glycolaldehyde transferase | Glyceraldehyde3-phosphate + 6-O-phosphonato-beta-D-fructofuranose <-> D-Xylulose5-phosphate + D-Erythrose4-phosphate | cytosol | 2.2.1.1 | FZTC01000022_1_326 or FZTC01000034_1_90 | -
rxn04676_c0: D-xylulose-5-phosphate:thiamin diphosphate glycolaldehydetransferase | TPP + D-Xylulose5-phosphate <-> Glyceraldehyde3-phosphate + 2-(1,2-Dihydroxyethyl)-TPP | cytosol | 2.2.1.1 | FZTC01000022_1_326 or FZTC01000034_1_90 | -
rxn15228_c0: Sedoheptulose-7-phosphate:D-glyceraldehyde-3-phosphate glycolaldehyde transferase | Glyceraldehyde3-phosphate + Sedoheptulose7-phosphate <-> D-Xylulose5-phosphate + alpha-D-Ribose 5-phosphate | cytosol | 2.2.1.1 | FZTC01000022_1_326 or FZTC01000034_1_90 | -
rxn15630_c0: sedoheptulose-7-phosphate:D-glyceraldehyde-3-phosphate glycolaldehydetransferase | Aminofructose 6-phosphate + alpha-D-Ribose 5-phosphate <-> Sedoheptulose7-phosphate + Iminoerythrose 4-phosphate | cytosol | 2.2.1.1 | FZTC01000022_1_326 or FZTC01000034_1_90 | -
rxn01343_c0: ATP:Sedoheptulose 7-phosphate 1-phosphotransferase | ATP + Sedoheptulose7-phosphate -> H+ + ADP + Sedoheptulose 1,7-bisphosphate | cytosol | 2.7.1.11 | FZTC01000006_1_61 or FZTC01000019_1_772 | -
rxn01346_c0: CTP:Sedoheptulose 7-phosphate 1-phosphotransferase | CTP + Sedoheptulose7-phosphate -> H+ + CDP + Sedoheptulose 1,7-bisphosphate | cytosol | 2.7.1.11 | FZTC01000006_1_61 or FZTC01000019_1_772 | -
rxn01347_c0: UTP:Sedoheptulose 7-phosphate 1-phosphotransferase | UTP + Sedoheptulose7-phosphate -> H+ + UDP + Sedoheptulose 1,7-bisphosphate | cytosol | 2.7.1.11 | FZTC01000006_1_61 or FZTC01000019_1_772 | -
rxn01348_c0: ITP:Sedoheptulose 7-phosphate 1-phosphotransferase | ITP + Sedoheptulose7-phosphate -> H+ + IDP + Sedoheptulose 1,7-bisphosphate | cytosol | 2.7.1.11 | FZTC01000006_1_61 or FZTC01000019_1_772 | -
rxn04678_c0: D-Sedoheptulose-7-phosphate:thiamin diphosphate glycolaldehydetransferase | TPP + Sedoheptulose7-phosphate <-> ribose-5-phosphate + 2-(1,2-Dihydroxyethyl)-TPP | cytosol | 2.2.1.1 | FZTC01000022_1_326 or FZTC01000034_1_90 | -
rxn15640_c0: D-Sedoheptulose-7-phosphate:thiamin diphosphate glycolaldehydetransferase | TPP + Sedoheptulose7-phosphate <-> 2-(1,2-Dihydroxyethyl)-TPP + alpha-D-Ribose 5-phosphate | cytosol | 2.2.1.1 | FZTC01000022_1_326 or FZTC01000034_1_90 | -
rxn02314_c0: ATP:D-tagatose-6-phosphate 1-phosphotransferase | ATP + D-Tagatose 6-phosphate -> H+ + ADP + D-Tagatose 1,6-biphosphate | cytosol | 2.7.1.11 | FZTC01000006_1_61 or FZTC01000019_1_772 | -
rxn02315_c0: CTP:D-Tagatose 6-phosphate 1-phosphotransferase | CTP + D-Tagatose 6-phosphate -> H+ + CDP + D-Tagatose 1,6-biphosphate | cytosol | 2.7.1.11 | FZTC01000006_1_61 or FZTC01000019_1_772 | -
rxn02316_c0: UTP:D-Tagatose 6-phosphate 1-phosphotransferase | UTP + D-Tagatose 6-phosphate -> H+ + UDP + D-Tagatose 1,6-biphosphate | cytosol | 2.7.1.11 | FZTC01000006_1_61 or FZTC01000019_1_772 | -
rxn02317_c0: ITP:D-Tagatose 6-phosphate 1-phosphotransferase | ITP + D-Tagatose 6-phosphate -> H+ + IDP + D-Tagatose 1,6-biphosphate | cytosol | 2.7.1.11 | FZTC01000006_1_61 or FZTC01000019_1_772 | -
rxn15063_c0: CTP:D-fructose-6-phosphate 1-phosphotransferase | CTP + 6-O-phosphonato-beta-D-fructofuranose -> H+ + CDP + 1,6-di-O-phosphonato-beta-D-fructofuranose | cytosol | 2.7.1.11 | FZTC01000006_1_61 or FZTC01000019_1_772 | -
rxn15065_c0: UTP:D-fructose-6-phosphate 1-phosphotransferase | UTP + 6-O-phosphonato-beta-D-fructofuranose -> H+ + UDP + 1,6-di-O-phosphonato-beta-D-fructofuranose | cytosol | 2.7.1.11 | FZTC01000006_1_61 or FZTC01000019_1_772 | -
rxn15066_c0: ITP:D-fructose-6-phosphate 1-phosphotransferase | ITP + 6-O-phosphonato-beta-D-fructofuranose -> H+ + IDP + 1,6-di-O-phosphonato-beta-D-fructofuranose | cytosol | 2.7.1.11 | FZTC01000006_1_61 or FZTC01000019_1_772 | -
rxn15493_c0: ATP:D-fructose-6-phosphate 1-phosphotransferase | ATP + 6-O-phosphonato-beta-D-fructofuranose -> H+ + ADP + 1,6-di-O-phosphonato-beta-D-fructofuranose | cytosol | 2.7.1.11 | FZTC01000006_1_61 or FZTC01000019_1_772 | -

Genes: FZTC01000006_1_61, FZTC01000019_1_772, FZTC01000009_1_103, FZTC01000034_1_72, FZTC01000022_1_326, FZTC01000034_1_90, FZTC01000022_1_44, FZTC01000034_1_82, FZTC01000045_1_9, FZTC01000052_1_38, FZTC01000014_1_153